# Cardiolipin Biosynthesis CL(14:1(9Z)/14:1(11Z)/14:1(11Z)/26:1(9Z)) (PW010357)

Organism: Saccharomyces cerevisiae S288C
Source: YMDB

## Reactions of these enzymes among the pathway's metabolites
1. PA(14:1(9Z)/14:1(11Z)) + Hydrogen Ion + Cytidine triphosphate => Pyrophosphate + CDP-DG(14:1(9Z)/14:1(11Z)); enzyme: Phosphatidate cytidylyltransferase (CDS1), Phosphatidate cytidylyltransferase, mitochondrial (TAM41)
2. CDP-DG(14:1(9Z)/14:1(11Z)) + Glycerol 3-phosphate => PGP(16:0/16:0) + Hydrogen Ion + Cytidine monophosphate; enzyme: CDP-diacylglycerol--glycerol-3-phosphate 3-phosphatidyltransferase (PGS1)
3. PGP(16:0/16:0) + water => phosphate + PG(16:0/16:0); enzyme: Phosphatidylglycerophosphatase GEP4, mitochondrial (GEP4)
4. PG(16:0/16:0) + CDP-DG(14:1(11Z)/26:1(9Z)) => Cytidine monophosphate + Hydrogen Ion + CL(14:1(9Z)/14:1(11Z)/14:1(11Z)/26:1(9Z)); enzyme: Cardiolipin synthase (CRD1)
5. CL(14:1(9Z)/14:1(11Z)/14:1(11Z)/26:1(9Z)) => 1-MLCL(0:0/16:0/16:0/16:0); enzyme: Cld1p (N1P9W4)
6. 2-MLCL(16:0/16:0/16:0/0:0) => CL(14:1(9Z)/14:1(11Z)/14:1(11Z)/26:1(9Z)); enzyme: Taz1p (N1NWI7)

## Proteins
Probable 1-acyl-sn-glycerol-3-phosphate acyltransferase (SLC1, YDL052C, P33333); Glycerol-3-phosphate O-acyltransferase 1 (GPT1, YBL011W, P32784); Glycerol-3-phosphate O-acyltransferase 2 (GPT2, YKR067W, P36148); Lysophospholipid acyltransferase (ALE1, YOR175C, Q08548); CDP-diacylglycerol--glycerol-3-phosphate 3-phosphatidyltransferase (PGS1, YCL004W, P25578); Phosphatidate cytidylyltransferase (CDS1, YBR029C, P38221); Cardiolipin synthase (CRD1, YDL142C, Q07560); Lipase 5 (TGL5, YOR081C, Q12043); Lipase 4 (TGL4, YKR089C, P36165); Phosphatidylglycerophosphatase GEP4, mitochondrial (GEP4, YHR100C, P38812); Taz1p (N1NWI7); Cld1p (N1P9W4); Mitochondrial distribution and morphology protein 35 (MDM35, YKL053C-A, O60200); Mitochondrial distribution and morphology protein 10 (MDM10, YAL010C, P18409); Maintenance of mitochondrial morphology protein 1 (MMM1, YLL006W, P41800); Mitochondrial distribution and morphology protein 34 (MDM34, YGL219C, P53083); Phosphatidate cytidylyltransferase, mitochondrial (TAM41, YGR046W, P53230); Protein UPS1, mitochondrial (UPS1, YLR193C, Q05776); Lysophosphatidic acid:oleoyl-CoA acyltransferase 1 (LOA1, YPR139C, Q06508); Mitochondrial distribution and morphology protein 12 (MDM12, YOL009C, Q92328)

## Metabolites
Coenzyme A; Glycerol 3-phosphate; Pyrophosphate; LPA(16:0/0:0); Cytidine triphosphate; Palmityl-CoA; Dihydroxyacetone phosphate; Cytidine monophosphate; NADPH; NADP; hexadec-2-enoyl-CoA; palmitoyl-CoA; hydron; water; phosphate; PA(16:0/16:1(9Z)); CL(14:1(9Z)/14:1(11Z)/14:1(11Z)/26:1(9Z)); 1-MLCL(0:0/16:0/16:0/16:0); 2-MLCL(16:0/16:0/16:0/0:0); CDP-DG(14:1(11Z)/26:1(9Z)); CDP-DG(14:1(9Z)/14:1(11Z)); PA(14:1(9Z)/14:1(11Z)); PGP(16:0/16:0); PG(16:0/16:0); Glycerone phosphate